One subsystem of Path2Models BMID000000141616, a genome-scale metabolic model of Flavobacterium psychrophilum (strain JIP02/86 / ATCC 49511): 16 reactions and 15 genes.
The model assigns no subsystems; reactions are grouped by the KEGG pathway of their KEGG reaction, so a group may be only a fragment of its pathway. Arrows are two-way because the pipeline did not curate directions.

- CoA + acetoacetyl-CoA(4-) <-> 2 acetyl-CoA(4-) in the intracellular. Acetyl-CoA:acetyl-CoA C-acetyltransferase (EC 2.3.1.16, 2.3.1.9), encoded by FP0770 or FP1586.
- H2O + NADP(+) + 3-hydroxy-L-kynurenine zwitterion <-> H(+) + L-kynurenine zwitterion + dioxygen + NADPH in the intracellular. L-Kynurenine,NADPH:oxygen oxidoreductase (3-hydroxylating) (EC 1.14.13.9), encoded by FP2212.
- H2O + L-kynurenine zwitterion <-> H(+) + anthranilate + L-alanine zwitterion in the intracellular. L-Kynurenine hydrolase (EC 3.7.1.3), encoded by FP2215.
- H(+) + N-formylanthranilate + L-alanine zwitterion <-> N-formyl-L-kynurenine zwitterion + H2O in the intracellular. Formylkynurenine hydrolase (EC 3.7.1.3), encoded by FP2215.
- dioxygen + L-tryptophan zwitterion <-> N-formyl-L-kynurenine zwitterion in the intracellular. L-tryptophan:oxygen 2,3-oxidoreductase (decyclizing) (EC 1.13.11.11, 1.13.11.52), encoded by FP0228.
- H2O + 3-hydroxy-L-kynurenine zwitterion <-> H(+) + L-alanine zwitterion + 3-hydroxyanthranilate in the intracellular. 3-Hydroxy-L-kynurenine hydrolase (EC 3.7.1.3), encoded by FP2215.
- H(+) + cis,cis-2-amino-3-(3-oxoprop-1-enyl)but-2-enedioate <-> 3-hydroxyanthranilate + dioxygen in the intracellular. 3-Hydroxyanthranilate:oxygen 3,4-oxidoreductase (decyclizing) (EC 1.13.11.6), encoded by FP2235.
- 2 H(+) + 2 hydrogen peroxide + 2 superoxide + Cinnavalininate <-> 2 3-hydroxyanthranilate + 4 dioxygen in the intracellular. R02670 (EC 1.11.1.21, 1.11.1.6), encoded by FP1730.
- H(+) + (5-hydroxyindol-3-yl)acetate + hydrogen peroxide <-> (5-hydroxyindol-3-yl)acetaldehyde + H2O + dioxygen in the intracellular. 5-hydroxyindoleacetaldehyde:oxygen oxidoreductase (EC 1.2.3.1), encoded by FP0888 or FP2325.
- 2 H(+) + NADH(2-) + (5-hydroxyindol-3-yl)acetate <-> (5-hydroxyindol-3-yl)acetaldehyde + H2O + NAD(+) in the intracellular. 5-Hydroxyindoleacetaldehyde:NAD+ oxidoreductase (EC 1.2.1.3), encoded by FP0888 or FP2325.
- H(+) + NADH(2-) + acetoacetyl-CoA(4-) <-> (S)-3-hydroxybutanoyl-CoA(4-) + NAD(+) in the intracellular. (S)-3-Hydroxybutanoyl-CoA:NAD+ oxidoreductase (EC 1.1.1.157, 1.1.1.211, 1.1.1.35), encoded by FP1723 or FP0997 or FP1911.
- H2O + crotonoyl-CoA(4-) <-> (S)-3-hydroxybutanoyl-CoA(4-) in the intracellular. (S)-3-Hydroxybutanoyl-CoA hydro-lyase (EC 4.2.1.-, 4.2.1.116, 4.2.1.17, 4.2.1.55), encoded by FP0049.
- CoA + 2-oxoadipate(2-) + NAD(+) <-> NADH(2-) + CO(2) + glutaryl-CoA(5-) in the intracellular. 2-oxoadipate dehydrogenase complex (EC 1.2.1.52, 1.2.4.2, 1.8.1.4, 2.3.1.61), encoded by FP2408.
- CO(2) + crotonoyl-CoA(4-) + a reduced electron-transfer flavoprotein <-> Electron-transferring flavoprotein + glutaryl-CoA(5-) in the intracellular. Glutaryl-CoA:(acceptor) 2,3-oxidoreductase (decarboxylating) (EC 1.3.8.6, 1.3.99.7), encoded by FP0347.
- H2O + indole-3-acetaldehyde + NAD(+) <-> 2 H(+) + NADH(2-) + indole-3-acetate in the intracellular. Indole-3-acetaldehyde:NAD+ oxidoreductase (EC 1.2.1.3), encoded by FP0888 or FP2325.
- H2O + quinolinate(2-) <-> cis,cis-2-amino-3-(3-oxoprop-1-enyl)but-2-enedioate in the intracellular. R04293, no gene assigned.

Genes: FP1723, FP0997, FP1911, FP0770, FP1586, FP0347, FP2408, FP2235, FP2215, FP2212, FP0228, FP0888, FP2325, FP1730, FP0049

Subsystem: Tryptophan metabolism